A KEGG organism pathway
Organism: Corynebacterium auriscanis (Prokaryotes > Bacteria > Actinomycetota > Corynebacterium)
Genes are placed on KEGG's reference pathway by orthology. The organism may not use every step.
Only part of this genome's gene assignments is listed here.

Reaction sequence 1:
(1) Pyruvate => (S)-2-Acetolactate. (S)-2-Acetolactate + CO2 <=> 2 Pyruvate (R00226, EC 2.2.1.6). Catalysed by acetolactate synthase I/II/III large subunit: ilvB (CAURIC_06985); acetolactate synthase I/III small subunit: ilvH (CAURIC_06980).
(2) (S)-2-Acetolactate <=> 3-Hydroxy-3-methyl-2-oxobutanoic acid (R05071, EC 1.1.1.86). Catalysed by ketol-acid reductoisomerase: ilvC (CAURIC_06975).
(3) 3-Hydroxy-3-methyl-2-oxobutanoic acid => (R)-2,3-Dihydroxy-3-methylbutanoate. (R)-2,3-Dihydroxy-3-methylbutanoate + NADP+ <=> 3-Hydroxy-3-methyl-2-oxobutanoic acid + NADPH + H+ (R04440, EC 1.1.1.86). Catalysed by ketol-acid reductoisomerase: ilvC.
- Alternative to steps 2-3: (S)-2-Acetolactate => (R)-2,3-Dihydroxy-3-methylbutanoate. (R)-2,3-Dihydroxy-3-methylbutanoate + NADP+ <=> (S)-2-Acetolactate + NADPH + H+ (R04439, EC 1.1.1.86). Catalysed by ketol-acid reductoisomerase: ilvC.
(4) (R)-2,3-Dihydroxy-3-methylbutanoate => 3-Methyl-2-oxobutanoic acid. (R)-2,3-Dihydroxy-3-methylbutanoate <=> 3-Methyl-2-oxobutanoic acid + H2O (R04441, EC 4.2.1.9). Catalysed by dihydroxy-acid dehydratase: ilvD (CAURIC_07000).
(5) 3-Methyl-2-oxobutanoic acid <=> L-Valine. L-Valine + 2-Oxoglutarate <=> 3-Methyl-2-oxobutanoic acid + L-Glutamate (R01214, EC 2.6.1.42). Catalysed by branched-chain amino acid aminotransferase: ilvE (CAURIC_03915).
(6) New starting compound: 2-Oxobutanoate => (S)-2-Aceto-2-hydroxybutanoate. Pyruvate + 2-Oxobutanoate <=> (S)-2-Aceto-2-hydroxybutanoate + CO2 (R08648, EC 2.2.1.6). Catalysed by acetolactate synthase I/II/III large subunit: ilvB; acetolactate synthase I/III small subunit: ilvH.
(7) (S)-2-Aceto-2-hydroxybutanoate <=> (R)-3-Hydroxy-3-methyl-2-oxopentanoate (R05069, EC 1.1.1.86). Catalysed by ketol-acid reductoisomerase: ilvC.
(8) (R)-3-Hydroxy-3-methyl-2-oxopentanoate => (R)-2,3-Dihydroxy-3-methylpentanoate. (R)-2,3-Dihydroxy-3-methylpentanoate + NADP+ <=> (R)-3-Hydroxy-3-methyl-2-oxopentanoate + NADPH + H+ (R05068, EC 1.1.1.86). Catalysed by ketol-acid reductoisomerase: ilvC.
(9) (R)-2,3-Dihydroxy-3-methylpentanoate => (S)-3-Methyl-2-oxopentanoic acid. (R)-2,3-Dihydroxy-3-methylpentanoate <=> (S)-3-Methyl-2-oxopentanoic acid + H2O (R05070, EC 4.2.1.9). Catalysed by dihydroxy-acid dehydratase: ilvD.
(10) (S)-3-Methyl-2-oxopentanoic acid <=> L-Isoleucine. L-Isoleucine + 2-Oxoglutarate <=> (S)-3-Methyl-2-oxopentanoic acid + L-Glutamate (R02199, EC 2.6.1.42). Catalysed by branched-chain amino acid aminotransferase: ilvE.

Reaction sequence 2:
(1) L-Aspartate => 4-Phospho-L-aspartate. ATP + L-Aspartate <=> ADP + 4-Phospho-L-aspartate (R00480, EC 2.7.2.4). Catalysed by aspartate kinase: lysC (CAURIC_10725).
(2) 4-Phospho-L-aspartate => L-Aspartate 4-semialdehyde. L-Aspartate 4-semialdehyde + Orthophosphate + NADP+ <=> 4-Phospho-L-aspartate + NADPH + H+ (R02291, EC 1.2.1.11). Catalysed by aspartate-semialdehyde dehydrogenase: asd (CAURIC_10715).
(3) L-Aspartate 4-semialdehyde => (2S,4S)-4-Hydroxy-2,3,4,5-tetrahydrodipicolinate. L-Aspartate 4-semialdehyde + Pyruvate <=> (2S,4S)-4-Hydroxy-2,3,4,5-tetrahydrodipicolinate + H2O (R10147, EC 4.3.3.7). Catalysed by 4-hydroxy-tetrahydrodipicolinate synthase: dapA (CAURIC_06210).
(4) (2S,4S)-4-Hydroxy-2,3,4,5-tetrahydrodipicolinate => 2,3,4,5-Tetrahydrodipicolinate. 2,3,4,5-Tetrahydrodipicolinate + NAD+ + H2O <=> (2S,4S)-4-Hydroxy-2,3,4,5-tetrahydrodipicolinate + NADH + H+ (R04198, EC 1.17.1.8). Catalysed by 4-hydroxy-tetrahydrodipicolinate reductase: dapB (CAURIC_06220). Alternatively: 2,3,4,5-Tetrahydrodipicolinate + NADP+ + H2O <=> (2S,4S)-4-Hydroxy-2,3,4,5-tetrahydrodipicolinate + NADPH + H+ (R04199, EC 1.17.1.8). Catalysed by 4-hydroxy-tetrahydrodipicolinate reductase: dapB.
(5) 2,3,4,5-Tetrahydrodipicolinate => N-Succinyl-2-L-amino-6-oxoheptanedioate. Succinyl-CoA + 2,3,4,5-Tetrahydrodipicolinate + H2O <=> CoA + N-Succinyl-2-L-amino-6-oxoheptanedioate (R04365, EC 2.3.1.117). Catalysed by 2,3,4,5-tetrahydropyridine-2,6-dicarboxylate N-succinyltransferase: dapD (CAURIC_07530).
(6) N-Succinyl-2-L-amino-6-oxoheptanedioate => N-Succinyl-LL-2,6-diaminoheptanedioate. N-Succinyl-LL-2,6-diaminoheptanedioate + 2-Oxoglutarate <=> N-Succinyl-2-L-amino-6-oxoheptanedioate + L-Glutamate (R04475, EC 2.6.1.17). Catalysed by acetylornithine/N-succinyldiaminopimelate aminotransferase: argD (CAURIC_04745); N-succinyldiaminopimelate aminotransferase: dapC (CAURIC_03805).
(7) N-Succinyl-LL-2,6-diaminoheptanedioate => LL-2,6-Diaminoheptanedioate. N-Succinyl-LL-2,6-diaminoheptanedioate + H2O <=> Succinate + LL-2,6-Diaminoheptanedioate (R02734, EC 3.5.1.18). Catalysed by succinyl-diaminopimelate desuccinylase: dapE2 (CAURIC_07520).
(8) LL-2,6-Diaminoheptanedioate <=> meso-2,6-Diaminoheptanedioate (R02735, EC 5.1.1.7). Catalysed by diaminopimelate epimerase: dapF (CAURIC_06095).
(9) meso-2,6-Diaminoheptanedioate => L-Lysine. meso-2,6-Diaminoheptanedioate <=> L-Lysine + CO2 (R00451, EC 4.1.1.20). Catalysed by diaminopimelate decarboxylase: lysA1 (CAURIC_00220), lysA2 (CAURIC_07340).

Reaction sequence 3 (genes listed for only part of it):
(1) L-Aspartate => 4-Phospho-L-aspartate. Reaction R00480 (lysC), as in step 1 of reaction sequence 2.
(2) 4-Phospho-L-aspartate => L-Aspartate 4-semialdehyde. Reaction R02291 (asd), as in step 2 of reaction sequence 2.
(3) L-Aspartate 4-semialdehyde => L-Homoserine. L-Homoserine + NAD+ <=> L-Aspartate 4-semialdehyde + NADH + H+ (R01773, EC 1.1.1.3). Catalysed by homoserine dehydrogenase: hom (CAURIC_07330). Alternatively: L-Homoserine + NADP+ <=> L-Aspartate 4-semialdehyde + NADPH + H+ (R01775, EC 1.1.1.3). Catalysed by homoserine dehydrogenase: hom.
(4) L-Homoserine => O-Succinyl-L-homoserine. Succinyl-CoA + L-Homoserine <=> CoA + O-Succinyl-L-homoserine (R01777, EC 2.3.1.46). Catalysed by homoserine O-acetyltransferase/O-succinyltransferase: metX (CAURIC_09230).
(5) O-Succinyl-L-homoserine => L-Cystathionine. O-Succinyl-L-homoserine + L-Cysteine <=> L-Cystathionine + Succinate (R03260, EC 2.5.1.48). Catalysed by cystathionine gamma-synthase: metB (CAURIC_00635).
(6) From the product of step 3: L-Homoserine => O-Phospho-L-homoserine. ATP + L-Homoserine <=> ADP + O-Phospho-L-homoserine (R01771, EC 2.7.1.39). Catalysed by homoserine kinase: thrB (CAURIC_07325).
(7) O-Phospho-L-homoserine => L-Cystathionine. Reaction R13363.
(8) L-Cystathionine => L-Homocysteine. L-Cystathionine + H2O <=> L-Homocysteine + Ammonia + Pyruvate (R01286, EC 4.4.1.13). Catalysed by cysteine-S-conjugate beta-lyase: patB (CAURIC_03480).
(9) L-Homocysteine => L-Methionine. 5-Methyltetrahydrofolate + L-Homocysteine <=> Tetrahydrofolate + L-Methionine (R00946, EC 2.1.1.13). Catalysed by 5-methyltetrahydrofolate--homocysteine methyltransferase: metH (CAURIC_05245). Alternatively: 5-Methyltetrahydropteroyltri-L-glutamate + L-Homocysteine <=> Tetrahydropteroyltri-L-glutamate + L-Methionine (R04405, EC 2.1.1.14). Catalysed by 5-methyltetrahydropteroyltriglutamate--homocysteine methyltransferase: metE (CAURIC_01655).

Reaction sequence 4 (genes listed for only part of it):
(1) 5-Phospho-alpha-D-ribose 1-diphosphate => 1-(5-Phospho-D-ribosyl)-ATP. 1-(5-Phospho-D-ribosyl)-ATP + Diphosphate <=> ATP + 5-Phospho-alpha-D-ribose 1-diphosphate (R01071, EC 2.4.2.17). Catalysed by ATP phosphoribosyltransferase: hisG (CAURIC_05225).
(2) 1-(5-Phospho-D-ribosyl)-ATP => Phosphoribosyl-AMP. 1-(5-Phospho-D-ribosyl)-ATP + H2O <=> Phosphoribosyl-AMP + Diphosphate (R04035, EC 3.6.1.31). Catalysed by phosphoribosyl-ATP pyrophosphohydrolase: hisE (CAURIC_05230).
(3) Phosphoribosyl-AMP => 5-(5-Phospho-D-ribosylaminoformimino)-1-(5-phosphoribosyl)-imidazole-4-carboxamide. Reaction R04037.
(4) 5-(5-Phospho-D-ribosylaminoformimino)-1-(5-phosphoribosyl)-imidazole-4-carboxamide <=> N-(5'-Phospho-D-1'-ribulosylformimino)-5-amino-1-(5''-phospho-D-ribosyl)-4-imidazolecarboxamide (R04640, EC 5.3.1.16). Catalysed by phosphoribosyl isomerase A: priA1 (CAURIC_04345).
(5) N-(5'-Phospho-D-1'-ribulosylformimino)-5-amino-1-(5''-phospho-D-ribosyl)-4-imidazolecarboxamide => D-erythro-1-(Imidazol-4-yl)glycerol 3-phosphate. N-(5'-Phospho-D-1'-ribulosylformimino)-5-amino-1-(5''-phospho-D-ribosyl)-4-imidazolecarboxamide + L-Glutamine <=> D-erythro-1-(Imidazol-4-yl)glycerol 3-phosphate + 1-(5'-Phosphoribosyl)-5-amino-4-imidazolecarboxamide + L-Glutamate (R04558, EC 4.3.2.10). Catalysed by imidazole glycerol-phosphate synthase subunit HisF: hisF (CAURIC_04355); imidazole glycerol-phosphate synthase subunit HisH: hisH (CAURIC_04340).
(6) D-erythro-1-(Imidazol-4-yl)glycerol 3-phosphate => 3-(Imidazol-4-yl)-2-oxopropyl phosphate. D-erythro-1-(Imidazol-4-yl)glycerol 3-phosphate <=> 3-(Imidazol-4-yl)-2-oxopropyl phosphate + H2O (R03457, EC 4.2.1.19). Catalysed by imidazoleglycerol-phosphate dehydratase: hisB (CAURIC_04330).
(7) 3-(Imidazol-4-yl)-2-oxopropyl phosphate => L-Histidinol phosphate. L-Histidinol phosphate + 2-Oxoglutarate <=> 3-(Imidazol-4-yl)-2-oxopropyl phosphate + L-Glutamate (R03243, EC 2.6.1.9). Catalysed by histidinol-phosphate aminotransferase: hisC (CAURIC_04325), pat2 (CAURIC_11035).
(8) L-Histidinol phosphate => L-Histidinol. L-Histidinol phosphate + H2O <=> L-Histidinol + Orthophosphate (R03013, EC 3.1.3.15). Catalysed by histidinol-phosphatase: hisN (CAURIC_02750).
(9) L-Histidinol => L-Histidinal. L-Histidinol + NAD+ <=> L-Histidinal + NADH + H+ (R03012, EC 1.1.1.23). Catalysed by histidinol dehydrogenase: hisD (CAURIC_04320).
(10) L-Histidinal => L-Histidine. L-Histidinal + H2O + NAD+ <=> L-Histidine + NADH + H+ (R01163, EC 1.1.1.23). Catalysed by histidinol dehydrogenase: hisD.

Reaction sequence 5:
(1) Glycerone phosphate <=> D-Glyceraldehyde 3-phosphate. D-Glyceraldehyde 3-phosphate <=> Glycerone phosphate (R01015, EC 5.3.1.1). Catalysed by triosephosphate isomerase (TIM): tpiA (CAURIC_05470).
(2) D-Glyceraldehyde 3-phosphate <=> 3-Phospho-D-glyceroyl phosphate. D-Glyceraldehyde 3-phosphate + Orthophosphate + NAD+ <=> 3-Phospho-D-glyceroyl phosphate + NADH + H+ (R01061, EC 1.2.1.12). Catalysed by glyceraldehyde 3-phosphate dehydrogenase (phosphorylating): gap1 (CAURIC_04965), gap2 (CAURIC_05480).
(3) 3-Phospho-D-glyceroyl phosphate <=> 3-Phospho-D-glycerate. ATP + 3-Phospho-D-glycerate <=> ADP + 3-Phospho-D-glyceroyl phosphate (R01512, EC 2.7.2.3). Catalysed by phosphoglycerate kinase: pgk (CAURIC_05475).
(4) 3-Phospho-D-glycerate <=> 2-Phospho-D-glycerate. 2-Phospho-D-glycerate <=> 3-Phospho-D-glycerate (R01518, EC 5.4.2.11). Catalysed by 2,3-bisphosphoglycerate-dependent phosphoglycerate mutase: gpmA (CAURIC_10255).
(5) 2-Phospho-D-glycerate <=> Phosphoenolpyruvate. 2-Phospho-D-glycerate <=> Phosphoenolpyruvate + H2O (R00658, EC 4.2.1.11). Catalysed by enolase 1/2/3: eno (CAURIC_07930).
(6) Phosphoenolpyruvate => Pyruvate. ATP + Pyruvate <=> ADP + Phosphoenolpyruvate (R00200, EC 2.7.1.40). Catalysed by pyruvate kinase: pyk (CAURIC_04395).

Reaction sequence 6:
(1) L-Glutamate => N-Acetyl-L-glutamate. Acetyl-CoA + L-Glutamate <=> CoA + N-Acetyl-L-glutamate (R00259, EC 2.3.1.1). Catalysed by glutamate N-acetyltransferase / amino-acid N-acetyltransferase: argJ (CAURIC_04735).
(2) N-Acetyl-L-glutamate => N-Acetyl-L-glutamate 5-phosphate. ATP + N-Acetyl-L-glutamate <=> ADP + N-Acetyl-L-glutamate 5-phosphate (R02649, EC 2.7.2.8). Catalysed by acetylglutamate kinase: argB (CAURIC_04740).
(3) N-Acetyl-L-glutamate 5-phosphate => N-Acetyl-L-glutamate 5-semialdehyde. N-Acetyl-L-glutamate 5-semialdehyde + Orthophosphate + NADP+ <=> N-Acetyl-L-glutamate 5-phosphate + NADPH + H+ (R03443, EC 1.2.1.38). Catalysed by N-acetyl-gamma-glutamyl-phosphate reductase: argC (CAURIC_04730).
(4) N-Acetyl-L-glutamate 5-semialdehyde => N-Acetylornithine. N-Acetylornithine + 2-Oxoglutarate <=> N-Acetyl-L-glutamate 5-semialdehyde + L-Glutamate (R02283, EC 2.6.1.11). Catalysed by acetylornithine/N-succinyldiaminopimelate aminotransferase: argD.
(5) N-Acetylornithine => L-Ornithine. N-Acetylornithine + L-Glutamate <=> L-Ornithine + N-Acetyl-L-glutamate (R02282, EC 2.3.1.35). Catalysed by glutamate N-acetyltransferase / amino-acid N-acetyltransferase: argJ.

Reaction sequence 7:
(1) D-Fructose 6-phosphate + D-Glyceraldehyde 3-phosphate <=> D-Erythrose 4-phosphate + D-Xylulose 5-phosphate (R01067, EC 2.2.1.1). Catalysed by transketolase: tkt (CAURIC_05435).
(2) D-Erythrose 4-phosphate + D-Fructose 6-phosphate <=> Sedoheptulose 7-phosphate + D-Glyceraldehyde 3-phosphate. Sedoheptulose 7-phosphate + D-Glyceraldehyde 3-phosphate <=> D-Erythrose 4-phosphate + D-Fructose 6-phosphate (R08575, EC 2.2.1.2). Catalysed by transaldolase: tal (CAURIC_05440).
(3) Sedoheptulose 7-phosphate + D-Glyceraldehyde 3-phosphate <=> D-Ribose 5-phosphate + D-Xylulose 5-phosphate (R01641, EC 2.2.1.1). Catalysed by transketolase: tkt.
(4) D-Xylulose 5-phosphate <=> D-Ribulose 5-phosphate. D-Ribulose 5-phosphate <=> D-Xylulose 5-phosphate (R01529, EC 5.1.3.1). Catalysed by ribulose-phosphate 3-epimerase: rpe (CAURIC_05530).
(5) D-Ribulose 5-phosphate <=> D-Ribose 5-phosphate. D-Ribose 5-phosphate <=> D-Ribulose 5-phosphate (R01056, EC 5.3.1.6). Catalysed by ribose 5-phosphate isomerase B: rpiB (CAURIC_03220).

Reaction sequence 8:
(1) 3-Phospho-D-glycerate <=> 3-Phosphonooxypyruvate. 3-Phospho-D-glycerate + NAD+ <=> 3-Phosphonooxypyruvate + NADH + H+ (R01513, EC 1.1.1.95). Catalysed by D-3-phosphoglycerate dehydrogenase / 2-oxoglutarate reductase: serA (CAURIC_06940).
(2) 3-Phosphonooxypyruvate <=> O-Phospho-L-serine. O-Phospho-L-serine + 2-Oxoglutarate <=> 3-Phosphonooxypyruvate + L-Glutamate (R04173, EC 2.6.1.52). Catalysed by phosphoserine aminotransferase: serC (CAURIC_02615).
(3) O-Phospho-L-serine => L-Serine. O-Phospho-L-serine + H2O <=> L-Serine + Orthophosphate (R00582, EC 3.1.3.3). Catalysed by phosphoserine phosphatase: serB1 (CAURIC_02945).

Reaction sequence 9:
(1) Oxaloacetate + Acetyl-CoA => Citrate. Citrate + CoA <=> Acetyl-CoA + H2O + Oxaloacetate (R00351, EC 2.3.3.1, 2.3.3.5). Catalysed by citrate synthase: gltA2 (CAURIC_02620); 2-methylcitrate synthase: prpC2 (CAURIC_09070).
(2) Citrate => Isocitrate. Citrate <=> cis-Aconitate + H2O (R01325, EC 4.2.1.3). Catalysed by aconitate hydratase A / 2-methylisocitrate dehydratase: acn (CAURIC_05325). Then: Isocitrate <=> cis-Aconitate + H2O (R01900, EC 4.2.1.3). Catalysed by aconitate hydratase A / 2-methylisocitrate dehydratase: acn. Alternatively: Citrate <=> Isocitrate (R01324, EC 4.2.1.3). Catalysed by aconitate hydratase A / 2-methylisocitrate dehydratase: acn.
(3) Isocitrate => 2-Oxoglutarate. Isocitrate + NADP+ <=> Oxalosuccinate + NADPH + H+ (R01899, EC 1.1.1.42). Catalysed by isocitrate dehydrogenase: icd (CAURIC_09205). Then: Oxalosuccinate <=> 2-Oxoglutarate + CO2 (R00268, EC 1.1.1.42). Catalysed by isocitrate dehydrogenase: icd. Alternatively: Isocitrate + NADP+ <=> 2-Oxoglutarate + CO2 + NADPH + H+ (R00267, EC 1.1.1.42). Catalysed by isocitrate dehydrogenase: icd.

Reaction sequence 10:
(1) L-Glutamate => L-Glutamyl 5-phosphate. ATP + L-Glutamate <=> ADP + L-Glutamyl 5-phosphate (R00239, EC 2.7.2.11). Catalysed by glutamate 5-kinase: proB (CAURIC_03355).
(2) L-Glutamyl 5-phosphate => L-Glutamate 5-semialdehyde. L-Glutamate 5-semialdehyde + Orthophosphate + NADP+ <=> L-Glutamyl 5-phosphate + NADPH + H+ (R03313, EC 1.2.1.41). Catalysed by glutamate-5-semialdehyde dehydrogenase: proA (CAURIC_03360).
(3) L-Glutamate 5-semialdehyde => (S)-1-Pyrroline-5-carboxylate. L-Glutamate 5-semialdehyde <=> (S)-1-Pyrroline-5-carboxylate + H2O (R03314). Non-enzymatic.
(4) (S)-1-Pyrroline-5-carboxylate => L-Proline. L-Proline + NADP+ <=> (S)-1-Pyrroline-5-carboxylate + NADPH + H+ (R01251, EC 1.5.1.2). Catalysed by pyrroline-5-carboxylate reductase: proC (CAURIC_10225).

Reaction sequence 11:
(1) Carbamoyl phosphate + L-Ornithine => L-Citrulline. Carbamoyl phosphate + L-Ornithine <=> Orthophosphate + L-Citrulline (R01398, EC 2.1.3.3). Catalysed by ornithine carbamoyltransferase: argF (CAURIC_04750).
(2) L-Citrulline + L-Aspartate => N-(L-Arginino)succinate. ATP + L-Citrulline + L-Aspartate <=> AMP + Diphosphate + N-(L-Arginino)succinate (R01954, EC 6.3.4.5). Catalysed by argininosuccinate synthase: argG (CAURIC_04760).
(3) N-(L-Arginino)succinate => L-Arginine + Fumarate. N-(L-Arginino)succinate <=> Fumarate + L-Arginine (R01086, EC 4.3.2.1). Catalysed by argininosuccinate lyase: argH (CAURIC_04765).

Reaction sequence 12:
(1) L-Serine => O-Acetyl-L-serine. L-Serine + Acetyl-CoA <=> O-Acetyl-L-serine + CoA (R00586, EC 2.3.1.30). Catalysed by serine O-acetyltransferase: cysE (CAURIC_02470).
(2) O-Acetyl-L-serine + Hydrogen sulfide => L-Cysteine. O-Acetyl-L-serine + Hydrogen sulfide <=> L-Cysteine + Acetate (R00897, EC 2.5.1.47). Catalysed by cysteine synthase: cysK (CAURIC_02485).

Reaction sequence 13 (genes listed for only part of it):
(1) Phosphoenolpyruvate + D-Erythrose 4-phosphate => 2-Dehydro-3-deoxy-D-arabino-heptonate 7-phosphate. Phosphoenolpyruvate + D-Erythrose 4-phosphate + H2O <=> 2-Dehydro-3-deoxy-D-arabino-heptonate 7-phosphate + Orthophosphate (R01826, EC 2.5.1.54). Catalysed by 3-deoxy-7-phosphoheptulonate synthase: aroG (CAURIC_04055).
(2) 2-Dehydro-3-deoxy-D-arabino-heptonate 7-phosphate => 3-Dehydroquinate. 2-Dehydro-3-deoxy-D-arabino-heptonate 7-phosphate <=> 3-Dehydroquinate + Orthophosphate (R03083, EC 4.2.3.4). Catalysed by 3-dehydroquinate synthase: aroB (CAURIC_05630).
(3) 3-Dehydroquinate => 3-Dehydroshikimate. 3-Dehydroquinate <=> 3-Dehydroshikimate + H2O (R03084, EC 4.2.1.10). Catalysed by 3-dehydroquinate dehydratase II: aroQ (CAURIC_05625).
(4) 3-Dehydroshikimate => Shikimate. Reaction R02413.
(5) Shikimate => Shikimate 3-phosphate. ATP + Shikimate <=> ADP + Shikimate 3-phosphate (R02412, EC 2.7.1.71). Catalysed by shikimate kinase: aroK (CAURIC_05635).
(6) Shikimate 3-phosphate => 5-O-(1-Carboxyvinyl)-3-phosphoshikimate. Phosphoenolpyruvate + Shikimate 3-phosphate <=> Orthophosphate + 5-O-(1-Carboxyvinyl)-3-phosphoshikimate (R03460, EC 2.5.1.19). Catalysed by 3-phosphoshikimate 1-carboxyvinyltransferase: aroA (CAURIC_08850).
(7) 5-O-(1-Carboxyvinyl)-3-phosphoshikimate => Chorismate. 5-O-(1-Carboxyvinyl)-3-phosphoshikimate <=> Chorismate + Orthophosphate (R01714, EC 4.2.3.5). Catalysed by chorismate synthase: aroC (CAURIC_05640).

Reaction sequence 14:
(1) Chorismate => Anthranilate. Chorismate + Ammonia <=> Anthranilate + Pyruvate + H2O (R00985, EC 4.1.3.27). Catalysed by anthranilate synthase component I: trpE2 (CAURIC_04365). Alternatively: Chorismate + L-Glutamine <=> Anthranilate + Pyruvate + L-Glutamate (R00986, EC 4.1.3.27). Catalysed by anthranilate synthase component I: trpE2.
(2) Anthranilate => N-(5-Phospho-D-ribosyl)anthranilate. N-(5-Phospho-D-ribosyl)anthranilate + Diphosphate <=> Anthranilate + 5-Phospho-alpha-D-ribose 1-diphosphate (R01073, EC 2.4.2.18). Catalysed by anthranilate phosphoribosyltransferase: trpD (CAURIC_03985).
(3) N-(5-Phospho-D-ribosyl)anthranilate <=> 1-(2-Carboxyphenylamino)-1-deoxy-D-ribulose 5-phosphate (R03509, EC 5.3.1.24). Catalysed by phosphoribosyl isomerase A: priA1.
(4) 1-(2-Carboxyphenylamino)-1-deoxy-D-ribulose 5-phosphate => Indoleglycerol phosphate. 1-(2-Carboxyphenylamino)-1-deoxy-D-ribulose 5-phosphate <=> Indoleglycerol phosphate + CO2 + H2O (R03508, EC 4.1.1.48). Catalysed by indole-3-glycerol phosphate synthase: trpC (CAURIC_04375).
(5) Indoleglycerol phosphate => L-Tryptophan. L-Serine + Indoleglycerol phosphate <=> L-Tryptophan + D-Glyceraldehyde 3-phosphate + H2O (R02722, EC 4.2.1.20). Catalysed by tryptophan synthase alpha chain: trpA (CAURIC_04385); tryptophan synthase beta chain: trpB (CAURIC_04380).

Reaction sequence 15 (genes listed for only part of it):
(1) Pyruvate => (R)-2-Methylmalate. Reaction R07399.
(2) (R)-2-Methylmalate => 2-Methylmaleate. (R)-2-Methylmalate <=> 2-Methylmaleate + H2O (R03896, EC 4.2.1.35). Catalysed by 3-isopropylmalate/(R)-2-methylmalate dehydratase large subunit: leuC (CAURIC_06665); 3-isopropylmalate/(R)-2-methylmalate dehydratase small subunit: leuD (CAURIC_06660).
(3) 2-Methylmaleate => D-erythro-3-Methylmalate. 2-Methylmaleate + H2O <=> D-erythro-3-Methylmalate (R03898, EC 4.2.1.35). Catalysed by 3-isopropylmalate/(R)-2-methylmalate dehydratase large subunit: leuC; 3-isopropylmalate/(R)-2-methylmalate dehydratase small subunit: leuD.
(4) D-erythro-3-Methylmalate => 2-Oxobutanoate. 2-Oxobutanoate + CO2 + NADH + H+ <=> D-erythro-3-Methylmalate + NAD+ (R00994, EC 1.1.1.85). Catalysed by 3-isopropylmalate dehydrogenase: leuB (CAURIC_06915).

Reaction sequence 16 (genes listed for only part of it):
(1) D-Ribulose 5-phosphate + Formaldehyde <=> D-arabino-Hex-3-ulose 6-phosphate. Reaction R05338.
(2) D-arabino-Hex-3-ulose 6-phosphate <=> D-Fructose 6-phosphate. Reaction R05339.
(3) D-Fructose 6-phosphate <=> D-Fructose 1,6-bisphosphate. ATP + D-Fructose 6-phosphate <=> ADP + D-Fructose 1,6-bisphosphate (R00756, EC 2.7.1.11). Catalysed by ATP-dependent phosphofructokinase / diphosphate-dependent phosphofructokinase: pfkA (CAURIC_07065).
(4) D-Fructose 1,6-bisphosphate <=> D-Glyceraldehyde 3-phosphate. D-Fructose 1,6-bisphosphate <=> Glycerone phosphate + D-Glyceraldehyde 3-phosphate (R01068, EC 4.1.2.13). Catalysed by fructose-bisphosphate aldolase, class II: fba (CAURIC_01540).

Further reactions:
- L-Threonine => 2-Oxobutanoate. L-Threonine <=> 2-Oxobutanoate + Ammonia (R00996, EC 4.3.1.19). Catalysed by threonine dehydratase: ilvA (CAURIC_07090).
- L-Methionine => S-Adenosyl-L-methionine. Orthophosphate + Diphosphate + S-Adenosyl-L-methionine <=> ATP + L-Methionine + H2O (R00177, EC 2.5.1.6). Catalysed by S-adenosylmethionine synthetase: metK (CAURIC_05555).
- O-Phospho-L-homoserine => L-Threonine. O-Phospho-L-homoserine + H2O <=> L-Threonine + Orthophosphate (R01466, EC 4.2.3.1). Catalysed by threonine synthase: thrC (CAURIC_03825).
- Prephenate => Phenylpyruvate. Prephenate <=> Phenylpyruvate + H2O + CO2 (R01373, EC 4.2.1.51). Catalysed by prephenate dehydratase: pheA (CAURIC_00945).
- Phenylpyruvate => L-Phenylalanine. L-Phenylalanine + 2-Oxoglutarate <=> Phenylpyruvate + L-Glutamate (R00694, EC 2.6.1.9). Catalysed by histidinol-phosphate aminotransferase: hisC, pat2.
- 3-(4-Hydroxyphenyl)pyruvate => L-Tyrosine. L-Tyrosine + 2-Oxoglutarate <=> 3-(4-Hydroxyphenyl)pyruvate + L-Glutamate (R00734, EC 2.6.1.9). Catalysed by histidinol-phosphate aminotransferase: hisC, pat2.
- L-Arogenate => L-Phenylalanine. L-Arogenate <=> L-Phenylalanine + H2O + CO2 (R00691, EC 4.2.1.51). Catalysed by prephenate dehydratase: pheA.
- D-Ribose 5-phosphate => 5-Phospho-alpha-D-ribose 1-diphosphate. ATP + D-Ribose 5-phosphate <=> AMP + 5-Phospho-alpha-D-ribose 1-diphosphate (R01049, EC 2.7.6.1). Catalysed by ribose-phosphate pyrophosphokinase: prs (CAURIC_08305).
- 3-Methyl-2-oxobutanoic acid => alpha-Isopropylmalate. alpha-Isopropylmalate + CoA <=> Acetyl-CoA + 3-Methyl-2-oxobutanoic acid + H2O (R01213, EC 2.3.3.13). Catalysed by 2-isopropylmalate synthase: leuA (CAURIC_10770).
- alpha-Isopropylmalate => (2R,3S)-3-Isopropylmalate. (2R,3S)-3-Isopropylmalate <=> alpha-Isopropylmalate (R10170, EC 4.2.1.33). Catalysed by 3-isopropylmalate/(R)-2-methylmalate dehydratase large subunit: leuC; 3-isopropylmalate/(R)-2-methylmalate dehydratase small subunit: leuD.
- (2R,3S)-3-Isopropylmalate => 4-Methyl-2-oxopentanoate. (2R,3S)-3-Isopropylmalate + NAD+ <=> 4-Methyl-2-oxopentanoate + CO2 + NADH + H+ (R10052, EC 1.1.1.85). Catalysed by 3-isopropylmalate dehydrogenase: leuB.
- L-Aspartate => L-Asparagine. ATP + L-Aspartate + L-Glutamine + H2O <=> AMP + Diphosphate + L-Asparagine + L-Glutamate (R00578, EC 6.3.5.4). Catalysed by asparagine synthase (glutamine-hydrolysing): asnB (CAURIC_03965).
- L-Glutamate => L-Glutamine. ATP + L-Glutamate + Ammonia <=> ADP + Orthophosphate + L-Glutamine (R00253, EC 6.3.1.2). Catalysed by glutamine synthetase: glnA1 (CAURIC_03780), glnA2 (CAURIC_03870).
- L-Glutamine => L-Glutamate. 2 L-Glutamate + NADP+ <=> L-Glutamine + 2-Oxoglutarate + NADPH + H+ (R00114, EC 1.4.1.13). Catalysed by glutamate synthase (NADPH) large chain: gltB1 (CAURIC_00740); glutamate synthase (NADPH) small chain: gltB2 (CAURIC_00745).
- Glycine <=> L-Serine. 5,10-Methylenetetrahydrofolate + Glycine + H2O <=> Tetrahydrofolate + L-Serine (R00945, EC 2.1.2.1). Catalysed by glycine hydroxymethyltransferase: glyA1 (CAURIC_07790).
- L-Serine => Pyruvate. L-Serine <=> Pyruvate + Ammonia (R00220, EC 4.3.1.17, 4.3.1.19). Catalysed by L-serine dehydratase: sdaA (CAURIC_08400); threonine dehydratase: ilvA.
- 2-Oxoglutarate <=> L-Glutamate. L-Alanine + 2-Oxoglutarate <=> Pyruvate + L-Glutamate (R00258, EC 2.6.1.2). Catalysed by alanine-synthesizing transaminase: alaA (CAURIC_01315).
- (S)-1-Pyrroline-5-carboxylate => L-Proline. L-Proline + NAD+ <=> (S)-1-Pyrroline-5-carboxylate + NADH + H+ (R01248, EC 1.5.1.2). Catalysed by pyrroline-5-carboxylate reductase: proC.
- O-Phospho-L-serine => L-Cysteine. O-Phospho-L-serine + Hydrogen sulfide <=> L-Cysteine + Orthophosphate (R07274, EC 2.5.1.47). Catalysed by cysteine synthase: cysK.
- L-Histidinol => L-Histidine. L-Histidinol + 2 NAD+ + H2O <=> L-Histidine + 2 NADH + 2 H+ (R01158, EC 1.1.1.23). Catalysed by histidinol dehydrogenase: hisD.
- L-Leucine <=> 4-Methyl-2-oxopentanoate. L-Leucine + 2-Oxoglutarate <=> 4-Methyl-2-oxopentanoate + L-Glutamate (R01090, EC 2.6.1.42). Catalysed by branched-chain amino acid aminotransferase: ilvE.

This pathway is Biosynthesis of amino acids - Corynebacterium auriscanis.
KEGG pathway caus01230
Class: Pathway map

This map presents a modular architecture of the biosynthesis pathways of twenty amino acids, which may be viewed as consisting of the core part and its extensions. The core part is the KEGG module for conversion of three-carbon compounds from glyceraldehyde-3P to pyruvate, together with the pathways around serine and glycine. This KEGG module is the most conserved one in the KEGG MODULE database and is found in almost all the completely sequenced genomes. The extensions are the pathways containing the reaction modules RM001, RM033, RM032, and RM002 for biosynthesis of branched-chain amino acids (left) and basic amino acids (bottom), and the pathways for biosynthesis of histidine and aromatic amino acids (top right). It is interesting to note that the so-called essential amino acids that cannot be synthesized in human and other organisms generally appear in these extensions. Furthermore, the bottom extension of basic amino acids appears to be most divergent containing multiple pathways for lysine biosynthesis and multiple gene sets for arginine biosynthesis.

Modules complete in this genome:
- Valine/isoleucine biosynthesis, pyruvate => valine / 2-oxobutanoate => isoleucine (M00019)
- Serine biosynthesis, glycerate-3P => serine (M00020)
- Cysteine biosynthesis, serine => cysteine (M00021)
- Histidine biosynthesis, PRPP => histidine (M00026)
- Ornithine biosynthesis, glutamate => ornithine (M00028)
- Citrate cycle, first carbon oxidation, oxaloacetate => 2-oxoglutarate (M00010)
- Glycolysis, core module involving three-carbon compounds (M00002)
- PRPP biosynthesis, ribose-5P => PRPP (M00005)
- Pentose phosphate pathway, non-oxidative phase, fructose-6P => ribose-5P (M00007)
- Proline biosynthesis, glutamate => proline (M00015)
- Lysine biosynthesis, succinyl-DAP pathway, aspartate => lysine (M00016)
- Methionine biosynthesis, aspartate => homoserine => methionine (M00017)
- Threonine biosynthesis, aspartate => homoserine => threonine (M00018)
- Isoleucine biosynthesis, threonine => 2-oxobutanoate => isoleucine (M00570)
- Leucine biosynthesis, 2-oxoisovalerate => 2-oxoisocaproate (M00432)
- Arginine biosynthesis, ornithine => arginine (M00844)
